Biosynthesis of nucleotide sugars - Jeongeupia sp. USM3
KEGG pathway jeu01250
Organism: Jeongeupia sp. USM3 (Prokaryotes > Bacteria > Betaproteobacteria > Jeongeupia)
The steps and any description are KEGG's general ones. This genome's genes are matched to them by orthology.
Only part of this genome's gene assignments is listed here.
Class: Pathway map

UDP-MurNAc biosynthesis, Fru-6P => UDP-MurNAc (module M00995, complete in this genome)
Step 1: D-Fructose 6-phosphate => D-Glucosamine 6-phosphate. L-Glutamine + D-Fructose 6-phosphate <=> L-Glutamate + D-Glucosamine 6-phosphate (R00768, EC 2.6.1.16). Catalysed by glutamine---fructose-6-phosphate transaminase (isomerizing): BJP62_13580, BJP62_16520.
Step 2: D-Glucosamine 6-phosphate => alpha-D-Glucosamine 1-phosphate. alpha-D-Glucosamine 1-phosphate <=> D-Glucosamine 6-phosphate (R02060, EC 5.4.2.10). Catalysed by phosphoglucosamine mutase: BJP62_15710.
Step 3: alpha-D-Glucosamine 1-phosphate => N-Acetyl-alpha-D-glucosamine 1-phosphate. Acetyl-CoA + alpha-D-Glucosamine 1-phosphate <=> CoA + N-Acetyl-alpha-D-glucosamine 1-phosphate (R05332, EC 2.3.1.157). Catalysed by bifunctional UDP-N-acetylglucosamine pyrophosphorylase / glucosamine-1-phosphate N-acetyltransferase: BJP62_10735.
Step 4: N-Acetyl-alpha-D-glucosamine 1-phosphate => UDP-N-acetyl-alpha-D-glucosamine. UTP + N-Acetyl-alpha-D-glucosamine 1-phosphate <=> Diphosphate + UDP-N-acetyl-alpha-D-glucosamine (R00416, EC 2.7.7.23). Catalysed by bifunctional UDP-N-acetylglucosamine pyrophosphorylase / glucosamine-1-phosphate N-acetyltransferase: BJP62_10735.
Step 5: UDP-N-acetyl-alpha-D-glucosamine => UDP-N-acetyl-3-(1-carboxyvinyl)-D-glucosamine. Phosphoenolpyruvate + UDP-N-acetyl-alpha-D-glucosamine <=> UDP-N-acetyl-3-(1-carboxyvinyl)-D-glucosamine + Orthophosphate (R00660, EC 2.5.1.7). Catalysed by UDP-N-acetylglucosamine 1-carboxyvinyltransferase: BJP62_12940.
Step 6: UDP-N-acetyl-3-(1-carboxyvinyl)-D-glucosamine => UDP-N-acetylmuramate. UDP-N-acetylmuramate + NAD+ <=> UDP-N-acetyl-3-(1-carboxyvinyl)-D-glucosamine + NADH + H+ (R03191, EC 1.3.1.98). Catalysed by UDP-N-acetylmuramate dehydrogenase: BJP62_08945. Alternatively: UDP-N-acetylmuramate + NADP+ <=> UDP-N-acetyl-3-(1-carboxyvinyl)-D-glucosamine + NADPH + H+ (R03192, EC 1.3.1.98). Catalysed by UDP-N-acetylmuramate dehydrogenase: BJP62_08945.

ADP-LDmanHep biosynthesis, sedoheptulose-7P => ADP-LDmanHep (module M00064, complete in this genome)
Step 1: Sedoheptulose 7-phosphate <=> D-glycero-beta-D-manno-Heptose 7-phosphate (R05645, EC 5.3.1.28). Catalysed by D-sedoheptulose 7-phosphate isomerase: BJP62_13820, BJP62_14825.
Step 2: D-glycero-beta-D-manno-Heptose 7-phosphate => D-glycero-beta-D-manno-Heptose 1,7-bisphosphate. ATP + D-glycero-beta-D-manno-Heptose 7-phosphate <=> ADP + D-glycero-beta-D-manno-Heptose 1,7-bisphosphate (R05646, EC 2.7.1.167). Catalysed by D-glycero-beta-D-manno-heptose-7-phosphate kinase: BJP62_01975.
Step 3: D-glycero-beta-D-manno-Heptose 1,7-bisphosphate => D-glycero-beta-D-manno-Heptose 1-phosphate. D-glycero-beta-D-manno-Heptose 1,7-bisphosphate + H2O <=> D-glycero-beta-D-manno-Heptose 1-phosphate + Orthophosphate (R05647, EC 3.1.3.82). Catalysed by D-glycero-D-manno-heptose 1,7-bisphosphate phosphatase: BJP62_13295.
Step 4: D-glycero-beta-D-manno-Heptose 1-phosphate => ADP-D-glycero-beta-D-manno-heptose. ATP + D-glycero-beta-D-manno-Heptose 1-phosphate <=> Diphosphate + ADP-D-glycero-beta-D-manno-heptose (R05644, EC 2.7.7.70). Catalysed by D-glycero-beta-D-manno-heptose 1-phosphate adenylyltransferase: BJP62_09410.
Step 5: ADP-D-glycero-beta-D-manno-heptose <=> ADP-L-glycero-beta-D-manno-heptose (R05176, EC 5.1.3.20). Catalysed by ADP-L-glycero-D-manno-heptose 6-epimerase: BJP62_02730.

CMP-KDO biosynthesis, ribulose-5P => CMP-KDO (module M00063, complete in this genome)
Step 1: D-Ribulose 5-phosphate => D-Arabinose 5-phosphate. D-Arabinose 5-phosphate <=> D-Ribulose 5-phosphate (R01530, EC 5.3.1.13). Catalysed by arabinose-5-phosphate isomerase: BJP62_13125.
Step 2: D-Arabinose 5-phosphate => 3-Deoxy-D-manno-octulosonate 8-phosphate. 3-Deoxy-D-manno-octulosonate 8-phosphate + Orthophosphate <=> Phosphoenolpyruvate + D-Arabinose 5-phosphate + H2O (R03254, EC 2.5.1.55). Catalysed by 2-dehydro-3-deoxyphosphooctonate aldolase (KDO 8-P synthase): BJP62_02595.
Step 3: 3-Deoxy-D-manno-octulosonate 8-phosphate => 3-Deoxy-D-manno-octulosonate. 3-Deoxy-D-manno-octulosonate 8-phosphate + H2O <=> 3-Deoxy-D-manno-octulosonate + Orthophosphate (R03350, EC 3.1.3.45). Catalysed by 3-deoxy-D-manno-octulosonate 8-phosphate phosphatase (KDO 8-P phosphatase): BJP62_13130.
Step 4: 3-Deoxy-D-manno-octulosonate => CMP-3-deoxy-D-manno-octulosonate. CTP + 3-Deoxy-D-manno-octulosonate <=> Diphosphate + CMP-3-deoxy-D-manno-octulosonate (R03351, EC 2.7.7.38). Catalysed by 3-deoxy-manno-octulosonate cytidylyltransferase (CMP-KDO synthetase): BJP62_14640.

dTDP-L-Rha biosynthesis, Glc-1P => dTDP-L-Rha (module M00793, complete in this genome)
Step 1: D-Glucose 1-phosphate => dTDP-glucose. dTTP + D-Glucose 1-phosphate <=> Diphosphate + dTDP-glucose (R02328, EC 2.7.7.24). Catalysed by glucose-1-phosphate thymidylyltransferase: BJP62_09575.
Step 2: dTDP-glucose => dTDP-4-oxo-6-deoxy-D-glucose. dTDP-glucose <=> dTDP-4-oxo-6-deoxy-D-glucose + H2O (R06513, EC 4.2.1.46). Catalysed by dTDP-glucose 4,6-dehydratase: BJP62_09585.
Step 3: dTDP-4-oxo-6-deoxy-D-glucose <=> dTDP-4-dehydro-beta-L-rhamnose (R06514, EC 5.1.3.13). Catalysed by dTDP-4-dehydrorhamnose 3,5-epimerase: BJP62_01820, BJP62_09570.
Step 4: dTDP-4-dehydro-beta-L-rhamnose => dTDP-L-rhamnose. dTDP-L-rhamnose + NADP+ <=> dTDP-4-dehydro-beta-L-rhamnose + NADPH + H+ (R02777, EC 1.1.1.133). Catalysed by dTDP-4-dehydrorhamnose reductase: BJP62_09580.

UDP-MurNAc biosynthesis, anhMurNAc => UDP-MurNAc (module M00996, complete in this genome)
Step 1: 1,6-Anhydro-N-acetyl-beta-muramate => N-Acetylmuramic acid 6-phosphate. ATP + 1,6-Anhydro-N-acetyl-beta-muramate + H2O <=> ADP + N-Acetylmuramic acid 6-phosphate (R12755, EC 2.7.1.170). Catalysed by anhydro-N-acetylmuramic acid kinase: BJP62_01335.
Step 2: N-Acetylmuramic acid 6-phosphate => N-Acetylmuramate. N-Acetylmuramic acid 6-phosphate + H2O <=> N-Acetylmuramate + Orthophosphate (R11785, EC 3.1.3.105). Catalysed by N-acetyl-D-muramate 6-phosphate phosphatase: BJP62_04800.
Step 3: N-Acetylmuramate => N-Acetylmuramic acid alpha-1-phosphate. N-Acetylmuramate + ATP <=> N-Acetylmuramic acid alpha-1-phosphate + ADP (R11024, EC 2.7.1.221). Catalysed by N-acetylmuramate 1-kinase: BJP62_08800.
Step 4: N-Acetylmuramic acid alpha-1-phosphate => UDP-N-acetylmuramate. N-Acetylmuramic acid alpha-1-phosphate + UTP <=> UDP-N-acetylmuramate + Diphosphate (R11025, EC 2.7.7.99). Catalysed by N-acetyl-alpha-D-muramate 1-phosphate uridylyltransferase: BJP62_08795.

UDP-Glc biosynthesis, Glc => UDP-Glc (module M00549, complete in this genome)
Step 1: alpha-D-Glucose => alpha-D-Glucose 6-phosphate. Polyphosphate + alpha-D-Glucose <=> Polyphosphate + alpha-D-Glucose 6-phosphate (R02189, EC 2.7.1.63). Catalysed by polyphosphate glucokinase: BJP62_10835.
Step 2: alpha-D-Glucose 6-phosphate => D-Glucose 1-phosphate. D-Glucose 1-phosphate <=> alpha-D-Glucose 6-phosphate (R00959, EC 5.4.2.2). Catalysed by phosphoglucomutase: BJP62_15010; phosphomannomutase / phosphoglucomutase: BJP62_16485.
Step 3: D-Glucose 1-phosphate => UDP-glucose. UTP + D-Glucose 1-phosphate <=> Diphosphate + UDP-glucose (R00289, EC 2.7.7.9). Catalysed by UTP--glucose-1-phosphate uridylyltransferase: BJP62_01795.

UDP-GlcA/GalA biosynthesis, UDP-Glc => UDP-GlcA => UDP-GalA (module M00999, complete in this genome)
Step 1: UDP-glucose => UDP-glucuronate. UDP-glucose + H2O + 2 NAD+ <=> UDP-glucuronate + 2 NADH + 2 H+ (R00286, EC 1.1.1.22). Catalysed by UDPglucose 6-dehydrogenase: BJP62_01970.
Step 2: UDP-glucuronate <=> UDP-D-galacturonate (R01385, EC 5.1.3.6). Catalysed by UDP-glucuronate 4-epimerase: BJP62_11535.

CDP-Abe biosynthesis, Glc-1P => CDP-Abe (module M01030, partly present)
Step 1: D-Glucose 1-phosphate => CDP-glucose. CTP + D-Glucose 1-phosphate <=> Diphosphate + CDP-glucose (R00956, EC 2.7.7.33). Catalysed by glucose-1-phosphate cytidylyltransferase: BJP62_01805.
Step 2: CDP-glucose => CDP-4-dehydro-6-deoxy-D-glucose. CDP-glucose <=> CDP-4-dehydro-6-deoxy-D-glucose + H2O (R02426, EC 4.2.1.45). Catalysed by CDP-glucose 4,6-dehydratase: BJP62_01810.
Step 3: CDP-4-dehydro-6-deoxy-D-glucose => CDP-4-dehydro-3,6-dideoxy-D-glucose. CDP-4-dehydro-3,6-dideoxy-D-glucose + NAD+ + H2O <=> CDP-4-dehydro-6-deoxy-D-glucose + NADH + H+ (R03391, EC 1.17.1.1). Catalysed by CDP-4-dehydro-6-deoxyglucose reductase, E3: BJP62_17120. Alternatively: CDP-4-dehydro-3,6-dideoxy-D-glucose + NADP+ + H2O <=> CDP-4-dehydro-6-deoxy-D-glucose + NADPH + H+ (R03392, EC 1.17.1.1). Catalysed by CDP-4-dehydro-6-deoxyglucose reductase, E3: BJP62_17120.
Step 4: CDP-4-dehydro-3,6-dideoxy-D-glucose => CDP-abequose. Reaction R08711.

GDP-DDmanHep biosynthesis, sedoheptulose-7P => GDP-DDmanHep (module M01028, partly present)
Step 1: Sedoheptulose 7-phosphate <=> D-glycero-alpha-D-manno-Heptose 7-phosphate (R09769, EC 5.3.1.28). Catalysed by D-sedoheptulose 7-phosphate isomerase: BJP62_13820, BJP62_14825.
Step 2: D-glycero-alpha-D-manno-Heptose 7-phosphate => D-glycero-alpha-D-manno-Heptose 1,7-bisphosphate. Reaction R09770.
Step 3: D-glycero-alpha-D-manno-Heptose 1,7-bisphosphate => D-glycero-alpha-D-manno-Heptose 1-phosphate. D-glycero-alpha-D-manno-Heptose 1,7-bisphosphate + H2O <=> D-glycero-alpha-D-manno-Heptose 1-phosphate + Orthophosphate (R09771, EC 3.1.3.83). Catalysed by D-glycero-D-manno-heptose 1,7-bisphosphate phosphatase: BJP62_13295.
Step 4: D-glycero-alpha-D-manno-Heptose 1-phosphate => GDP-D-glycero-alpha-D-manno-heptose. Reaction R09772.

Further reactions
D-Mannose 6-phosphate <=> D-Mannose 1-phosphate (R01818, EC 5.4.2.8). Catalysed by phosphomannomutase / phosphoglucomutase: BJP62_16485.
UDP-N-acetyl-alpha-D-glucosamine <=> UDP-N-acetyl-D-mannosamine (R00420, EC 5.1.3.14). Catalysed by UDP-N-acetylglucosamine 2-epimerase (non-hydrolysing): BJP62_04160.
UDP-glucose <=> UDP-alpha-D-galactose (R00291, EC 5.1.3.2). Catalysed by UDP-glucose 4-epimerase: BJP62_01830, BJP62_08725.
alpha-D-Glucose 6-phosphate <=> D-Fructose 6-phosphate (R13199, EC 5.3.1.9). Catalysed by glucose-6-phosphate isomerase: BJP62_16285.
N-Acetyl-D-glucosamine => N-Acetyl-alpha-D-glucosamine 1-phosphate. N-Acetyl-D-glucosamine + ATP <=> N-Acetyl-alpha-D-glucosamine 1-phosphate + ADP (R08968, EC 2.7.1.162, 2.7.1.-). Catalysed by N-acetylmuramate 1-kinase: BJP62_08800.
D-Fructose => D-Fructose 6-phosphate. ATP + D-Fructose <=> ADP + D-Fructose 6-phosphate (R00760, EC 2.7.1.4). Catalysed by fructokinase: BJP62_10720.

Modules complete in this genome
CMP-KDO biosynthesis, ribulose-5P => CMP-KDO (M00063)
ADP-LDmanHep biosynthesis, sedoheptulose-7P => ADP-LDmanHep (M00064)
UDP-Glc biosynthesis, Glc => UDP-Glc (M00549)
dTDP-L-Rha biosynthesis, Glc-1P => dTDP-L-Rha (M00793)
UDP-GlcNAc biosynthesis, prokaryotes, Fru-6P => UDP-GlcNAc (M00909)
UDP-MurNAc biosynthesis, Fru-6P => UDP-MurNAc (M00995)
UDP-GlcA/GalA biosynthesis, UDP-Glc => UDP-GlcA => UDP-GalA (M00999)
UDP-MurNAc biosynthesis, anhMurNAc => UDP-MurNAc (M00996)
